One subsystem of iYL1228 strain model KP9722, a genome-scale metabolic model of Klebsiella pneumoniae strain KP9722: 5 reactions and 4 genes.

1. Glycolaldehyde dehydrogenase, EC 1.2.1.21
   Glycolaldehyde + H2O + NAD+ → Glycolate C2H3O3 + 2 H+ + NADH  (cytosol)
   Genes: aldA [KPN_01501]

2. Methylenetetrahydrofolate dehydrogenase (NADP), EC 1.5.1.5
   5,10-Methylenetetrahydrofolate + NADP+ ⇌ 5,10-Methenyltetrahydrofolate + NADPH  (cytosol)
   Genes: folD [KPN_00484]

3. Methenyltetrahydrofolate cyclohydrolase, EC 1.5.1.15, 3.5.4.9
   H2O + 5,10-Methenyltetrahydrofolate ⇌ 10-Formyltetrahydrofolate + H+  (cytosol)
   Genes: folD [KPN_00484]

4. Formyltetrahydrofolate deformylase, EC 3.5.1.10
   10-Formyltetrahydrofolate + H2O → Formate + H+ + 5,6,7,8-Tetrahydrofolate  (cytosol)
   Genes: purU [KPN_02206]

5. 5,10-methylenetetrahydrofolate reductase (NADH), EC 1.5.1.20
   2 H+ + 5,10-Methylenetetrahydrofolate + NADH → 5-Methyltetrahydrofolate + NAD+  (cytosol)
   Genes: metF [KPN_04239]

Genes: purU, aldA, folD, metF

Subsystem: Folate Metabolism